Tyrosine metabolism in Escherichia coli P0299483 3
Subsystem of AGORA2 Escherichia coli P0299483 3, a genome-scale metabolic model of Escherichia coli P0299483 3, version 2.01. It holds 15 reactions and 16 genes.

1. 3-Hydroxyphenylacetate,NADH:oxygen oxidoreductase (3-hydroxylating) (3HPHACOX), EC 1.14.13.3
   3-Hydroxyphenylacetate + H+ + NADH + O2 => (3,4-dihydroxyphenyl)acetate + H2O + NAD+  (cytosol)
   Genes: ECP02994833_RS00320

2. 3,4-dihydroxyphenylacetate 2,3-dioxygenase (DHPDO), EC 1.13.11.15
   (3,4-dihydroxyphenyl)acetate + O2 => 5-Carboxymethyl-2-hydroxymuconate semialdehyde + H+  (cytosol)
   Genes: ECP02994833_RS00290

3. 4 carboxy 2 hydroxymuconate 6 semialdehyde dehydrogenase (4C2HM6SADH), EC 1.1.1.312
   5-Carboxymethyl-2-hydroxymuconate semialdehyde + H2O + NAD+ => 5-Carboxymethyl-2-hydroxymuconate + 2 H+ + NADH  (cytosol)
   Genes: ECP02994833_RS00285

4. 5 carboxymethyl 2 hydroxymuconate delta isomerase (5CM2HMUDI), EC 5.3.3.10
   5-Carboxymethyl-2-hydroxymuconate <=> 5-Carboxy-2-oxohept-3-enedioate  (cytosol)
   Genes: ECP02994833_RS00295

5. 5 carboxy 2 oxohept 3 enedioate decarboxylation (5C2O3EDDC), EC 4.1.1.68
   5-Carboxy-2-oxohept-3-enedioate + H+ => 2-Hydroxyhepta-2-4-dienedioate + CO2  (cytosol)
   Genes: ECP02994833_RS00280

6. 2-hydroxyhepta-2,4-diene-1,7-dioate isomerase (HHDDI), EC 4.1.1.68
   2-Hydroxyhepta-2-4-dienedioate <=> 2-Oxohept-3-ene-1,7-dioate  (cytosol)
   Genes: ECP02994833_RS00280

7. 2-oxo-hept-3-ene-1,7-dioate hydratase (OHEDH), EC 4.2.1.-
   2-Oxohept-3-ene-1,7-dioate + H2O => 2,4-Dihydroxyhept-2-enedioate  (cytosol)
   Genes: ECP02994833_RS00300

8. 2,4-dihydroxyhept-2-ene-1,7-dioic acid aldolase (DHEDAA), EC 4.1.2.52
   2,4-Dihydroxyhept-2-enedioate => Pyruvate + Succinic semialdehyde  (cytosol)
   Genes: ECP02994833_RS00305

9. 4-hydroxyphenylacetate,nadh[c]:oxygen oxidoreductase (3-hydroxylating) (4HP34DHPD), EC 1.14.13.3
   4-hydroxyphenylacetate + H+ + NADH + O2 => (3,4-dihydroxyphenyl)acetate + H2O + NAD+  (cytosol)
   Genes: ECP02994833_RS00320

10. Arogenate dehydrogenase (NAD+) (L_AROND), EC 1.3.1.43
   L-Arogenate + NAD+ <=> CO2 + NADH + L-tyrosine  (cytosol)
   Genes: 1125650.3.3005_10_23.peg

11. 2-iminoacetate synthase (2IMZS)
   S-Adenosyl-L-methionine + NADPH + L-tyrosine <=> 5-Deoxyadenosine + H+ + Iminoglycine + L-methionine + NADP+ + p-Cresol  (cytosol)
   Genes: 1125650.3.3792.peg

12. Tyrosine Transaminase (TYRTA), EC 2.6.1.1, 2.6.1.5, 2.6.1.57, 2.6.1.9
   2-Oxoglutarate + L-tyrosine <=> 3-(4-hydroxyphenyl)pyruvate + L-glutamate  (cytosol)
   Genes: 1125650.3.1261_21.peg or 1125650.3.131_21.peg or 1125650.3.2333_20.peg or 1125650.3.4525_16.peg or 1125650.3.4930_21.peg

13. prephenate dehydrogenase (PPND), EC 1.3.1.12
   NAD+ + Prephenate => 3-(4-hydroxyphenyl)pyruvate + CO2 + NADH  (cytosol)
   Genes: 1125650.3.3005_10_23.peg

14. PrephenateNADP+ oxidoreductase(decarboxylating) (PPND2), EC 1.3.1.13
   NADP+ + Prephenate => 3-(4-hydroxyphenyl)pyruvate + CO2 + NADPH  (cytosol)
   Genes: ECP02994833_RS09200

15. Tyramine:Oxygen Oxidoreductase (Deaminating) (Flavin-Containing) (Cytosol) (TYROXDAc), EC 1.4.3.21, 1.4.3.4, 1.4.9.2, 1.4.99.4
   H2O + O2 + Tyramine => (4-hydroxyphenyl)acetaldehyde + Hydrogen peroxide + Ammonium  (cytosol)
   Genes: ECP02994833_RS15300